SRR9275422.asm1 (Gibbons-Lab/2021_microbiome_course_data): Xenobiotic tolerance
Organism: an organism or community that the file does not name
10 reactions and 1 gene.
The model file names no subsystems; reactions are grouped by the subsystem or pathway that their identifiers have in BiGG, VMH, KEGG or MetaCyc, so a group may be only a fragment of its pathway.

1. TNT nitroreductase 4 Hydroxylamino 2 6 dinitrotoluene
   H+ + 2 NADPH + 2 4 6 Trinitrotoluene → 4 Hydroxylamino 2 6 dinitrotoluene + H2O + 2 NADP+  (cytosol)
   Genes: k141_5_26

2. 2 4 6 dinitrotoluene meisenheimer dihydrideTNT derived hydroxylamines condensation
   4 Hydroxylamino 2 6 dinitrotoluene + 2 4 6 trinitrotoluene Meisenheimer dihydride complex → N N bis 3 5 dinitrotolyl amine + H2O + Nitrite  (cytosol)
   Genes: none (spontaneous)

3. N N bis 3 5 dinitrotolyl  amine extrusion pump
   N N bis 3 5 dinitrotolyl amine [cytosol] + H+ [periplasm] → N N bis 3 5 dinitrotolyl amine [extracellular space] + H+ [cytosol]

4. TNT nitroreductase 4 Hydroxylamino 2 6 dinitrotoluene
   H+ + 2 NADH + 2 4 6 Trinitrotoluene → 4 Hydroxylamino 2 6 dinitrotoluene + H2O + 2 NAD+  (cytosol)
   Genes: k141_5_26

5. TNT nitroreductase 2 Hydroxylamino 4 6 dinitrotoluene
   H+ + 2 NADPH + 2 4 6 Trinitrotoluene → 2 Hydroxylamino 4 6 dinitrotoluene + H2O + 2 NADP+  (cytosol)
   Genes: k141_5_26

6. 2 4 6 dinitrotoluene meisenheimer dihydrideTNT derived hydroxylamines condensation
   2 Hydroxylamino 4 6 dinitrotoluene + 2 4 6 trinitrotoluene Meisenheimer dihydride complex → N 2 methyl 3 5 dinitrophenyl 4 methyl 3 5 dinitroaniline + H2O + Nitrite  (cytosol)
   Genes: none (spontaneous)

7. N  2 methyl 3 5 dinitrophenyl  4 methyl 3 5 dinitroaniline extrusion pump
   N 2 methyl 3 5 dinitrophenyl 4 methyl 3 5 dinitroaniline [cytosol] + H+ [periplasm] → N 2 methyl 3 5 dinitrophenyl 4 methyl 3 5 dinitroaniline [extracellular space] + H+ [cytosol]

8. TNT nitroreductase 2 Hydroxylamino 4 6 dinitrotoluene
   H+ + 2 NADH + 2 4 6 Trinitrotoluene → 2 Hydroxylamino 4 6 dinitrotoluene + H2O + 2 NAD+  (cytosol)
   Genes: k141_5_26

9. TNT nitroreductase Meisenheimer monohydride complex forming
   H+ + NADPH + 2 2 4 6 Trinitrotoluene → NADP+ + 2 2 4 6 Trinitrotoluene Meisenheimer monohydride complex  (cytosol)
   Genes: k141_5_26

10. TNT nitroreductase Meisenheimer dihydride complex forming
   H+ + NADPH + 2 2 4 6 Trinitrotoluene Meisenheimer monohydride complex → NADP+ + 2 2 4 6 trinitrotoluene Meisenheimer dihydride complex  (cytosol)
   Genes: k141_5_26